One subsystem of 1206730.4 (emmamglass/ProbioticsAndWomensHealth), a genome-scale metabolic model of Nocardia higoensis NBRC 100133: 19 reactions and 8 genes.
The model file names no subsystems; reactions are grouped by the subsystem or pathway that their identifiers have in BiGG, VMH, KEGG or MetaCyc, so a group may be only a fragment of its pathway.
Gene identifiers with a prefix, such as nsl:BOX37_08620, appear to be sequence matches in KEGG and can belong to other species.

- Cortol + NAD <=> Urocortisol + NADH + H+ in the cytosol. Cortol:NAD+ oxidoreductase (EC 1.1.1.53), encoded by nsl:BOX37_08620 or nfa:NFA_48060 or nad:NCTC11293_03775 or stsi:A4E84_03035.
- Cortolone + NAD <=> Urocortisone + NADH + H+ in the cytosol. Cortolone:NAD+ oxidoreductase (EC 1.1.1.53), encoded by nsl:BOX37_08620 or nfa:NFA_48060 or nad:NCTC11293_03775 or stsi:A4E84_03035.
- 3alpha,20alpha,21-Trihydroxy-5beta-pregnane-11-one + NAD <=> 5beta-Pregnane-3alpha,21-diol-11,20-dione + NADH + H+ in the cytosol. 3Alpha,20Alpha,21-Trihydroxy-5Beta-Pregnane-11-One:Nad+ Oxidoreductase (EC 1.1.1.53), encoded by nsl:BOX37_08620 or nfa:NFA_48060 or nad:NCTC11293_03775 or stsi:A4E84_03035.
- Diol + NAD <=> 3alpha-Hydroxy-5beta-pregnane-20-one + NADH + H+ in the cytosol. Pregnanediol:NAD+ oxidoreductase (EC 1.1.1.53), encoded by nsl:BOX37_08620 or nfa:NFA_48060 or nad:NCTC11293_03775 or stsi:A4E84_03035.
- Estradiol + NAD <=> Estrone + NADH + H+ in the cytosol. 17beta,20alpha-hydroxysteroid dehydrogenase (EC 1.1.1.51, 1.1.1.62), encoded by kna:B0W47_14495.
- NADP + Estradiol <=> NADPH + H+ + Estrone in the cytosol. 17beta,20alpha-hydroxysteroid dehydrogenase (EC 1.1.1.51, 1.1.1.62), encoded by kna:B0W47_14495.
- Testosterone + NAD <=> Androstenedione + NADH + H+ in the cytosol. 3-Alpha (17-Beta)-Hydroxysteroid Dehydrogenase (Nad+) (EC 1.1.1.239, 1.1.1.51, 1.1.1.63), encoded by kna:B0W47_14495.
- NADP + Testosterone <=> NADPH + H+ + Androstenedione in the cytosol. Testosterone 17-Beta-Dehydrogenase (Nadp+) (EC 1.1.1.51, 1.1.1.64), encoded by kna:B0W47_14495.
- DHA + NAD <=> NADH + H+ + Androstenedione in the cytosol. 3Beta-Hydroxyandrost-5-En-17-One:Nad+ 3-Oxidoreductase/Delta5-Delta-4 Isomerase (EC 1.1.1.145, 5.3.3.1), encoded by nfr:ERS450000_03712 or actw:F7P10_31110.
- Cortodoxone + NADH + H+ <=> 17alpha,21-Dihydroxypregnenolone + NAD in the cytosol. 11-Deoxycortisol delta5-delat4-isomerase (EC 1.1.1.145, 5.3.3.1), encoded by nfr:ERS450000_03712 or actw:F7P10_31110.
- NADH + H+ + Testosterone <=> Androstenediol + NAD in the cytosol. Testosterone delta5-delat4-isomerase (EC 1.1.1.145, 5.3.3.1), encoded by nfr:ERS450000_03712 or actw:F7P10_31110.
- Androstenediol + NADP <=> DHA + NADPH + H+ in the cytosol. Androst-5-ene-3beta,17beta-diol:NADP+ oxidoreductase (EC 1.1.1.51), encoded by kna:B0W47_14495.
- NAD + Androstenediol <=> NADH + H+ + DHA in the cytosol. Androst-5-ene-3beta,17beta-diol:NAD+ oxidoreductase (EC 1.1.1.51), encoded by kna:B0W47_14495.
- 4-Androsten-16alpha-ol-3,17-dione + NADH + H+ <=> 16alpha-Hydroxydehydroepiandrosterone + NAD in the cytosol. 16alpha-Hydroxyandrost-4-ene-3,17-dione delta5-delat4-isomerase (EC 1.1.1.145, 5.3.3.1), encoded by nfr:ERS450000_03712 or actw:F7P10_31110.
- Pregnenolone + NAD <=> Progesterone + NADH + H+ in the cytosol. Pregnenolone:NAD+ 3-oxidoreductase (EC 1.1.1.145, 5.3.3.1), encoded by nfr:ERS450000_03712 or actw:F7P10_31110.
- Cortisol + NADH + H+ <=> 11beta,17alpha,21-Trihydroxypregnenolone + NAD in the cytosol. Cortisol delta5-delat4-isomerase (EC 1.1.1.145, 5.3.3.1), encoded by nfr:ERS450000_03712 or actw:F7P10_31110.
- 21-Hydroxypregnenolone + NAD <=> DOC + NADH + H+ in the cytosol. 21-Hydroxypregnenolone:NAD+ 3-oxidoreductase (EC 1.1.1.145, 5.3.3.1), encoded by nfr:ERS450000_03712 or actw:F7P10_31110.
- 17alpha-Hydroxypregnenolone + NAD <=> 17alpha-Hydroxyprogesterone + NADH + H+ in the cytosol. 17alpha-Hydroxypregnenolone:NAD+ 3-oxidoreductase (EC 1.1.1.145, 5.3.3.1), encoded by nfr:ERS450000_03712 or actw:F7P10_31110.
- Estrone 3-sulfate + H2O => Sulfate + H+ + Estrone in the cytosol. Estrone 3-sulfate sulfohydrolase (EC 3.1.6.1, 3.1.6.2), encoded by vir:X953_15095.

Subsystem: Steroid hormone biosynthesis